One subsystem of AGORA2 Bacillus cereus TIAC219, a genome-scale metabolic model of Bacillus cereus TIAC219, version 2.01: 8 reactions and 9 genes.

reaction | equation | compartment | EC | gene rule | PMID
5-aminosalicylic acid acetylation | 5-Aminosalicylic Acid (Mesalamine) + Acetyl-CoA → N-Acetyl-5-Aminosalicylic Acid + CoA | cytosol | - | 718222.3.3610_48.peg or 718222.3.598_48.peg | -
Glycerone Phosphate Phosphohydrolase (Fostamatinib) | O2 [extracellular space] + R788 (Fostamatinib) [extracellular space] → CO2 [extracellular space] + H+ [cytosol] + phosphate [cytosol] + R406 [extracellular space] | several | - | 718222.3.134.peg or 718222.3.1571.peg | -
Chloramphenicol Microbiota nitroreduction | Chloramphenicol + H+ + NADPH ⇌ H2O + NADP+ + Nitrosochloramphenicol | cytosol | - | 718222.3.172.peg or 718222.3.452.peg | -
Clonazepam Microbiota nitroreduction | Clonazepam + 3 H+ + 3 NADPH ⇌ 7-Aminoclonazepam + 2 H2O + 3 NADP+ | cytosol | - | 718222.3.172.peg or 718222.3.452.peg | -
Cytidine Deaminase (Gemcitabine) | Gemcitabine + H2O + H+ → 2,2-Difluorodeoxyuridine + Ammonium | cytosol | - | 718222.3.1522.peg or 718222.3.1945.peg | -
Cytosine Deaminase (5-Fluorocytosine) | 5-Fluorocytosine + H2O + H+ → 5-Fluorouracil + Ammonium | cytosol | - | 718222.3.4348.peg | -
5-aminosalicylic acid acetylation | Acetyl-CoA + Isoniazid ⇌ N-Acetylisoniazid + CoA | cytosol | - | 718222.3.3610_48.peg or 718222.3.598_48.peg | -
Nitrazepam Microbiota nitroreduction | 3 H+ + 3 NADPH + Nitrazepam, Benzalin, Neozepam ⇌ 7-Amino Nitrozepam + 2 H2O + 3 NADP+ | cytosol | - | 718222.3.172.peg or 718222.3.452.peg | -

Subsystem: Drug metabolism